A KEGG organism pathway
Organism: Staphylococcus haemolyticus Sh29/312/L2 (Prokaryotes > Bacteria > Bacilli > Staphylococcus) (part 5 of 6)
Derived from the reference map by orthology, which does not show that the pathway is active here.

## Further reactions
- Dihydrofolate <=> Folate. Dihydrofolate + NAD+ <=> Folate + NADH + H+ (R02235, EC 1.5.1.3). Catalysed by dihydrofolate reductase: dfrA_2; dihydrofolate reductase (trimethoprim resistance protein): dfrA_1.
- Folate <=> Tetrahydrofolate. Tetrahydrofolate + 2 NAD+ <=> Folate + 2 NADH + 2 H+ (R00937, EC 1.5.1.3). Catalysed by dihydrofolate reductase: dfrA_2; dihydrofolate reductase (trimethoprim resistance protein): dfrA_1.
- Folinic acid <=> 5,10-Methenyltetrahydrofolate. ATP + Folinic acid + H+ <=> ADP + Orthophosphate + 5,10-Methenyltetrahydrofolate (R02301, EC 6.3.3.2). Catalysed by 5-formyltetrahydrofolate cyclo-ligase: ShL2_01249.
- Tetrahydrofolate <=> 10-Formyltetrahydrofolate. L-Methionyl-tRNA + 10-Formyltetrahydrofolate <=> Tetrahydrofolate + N-Formylmethionyl-tRNA (R03940, EC 2.1.2.9). Catalysed by methionyl-tRNA formyltransferase: fmt (ShL2_01631).
- Tetrahydrofolate <=> 5,10-Methenyltetrahydrofolate. 5'-Phosphoribosylglycinamide + 5,10-Methenyltetrahydrofolate + H2O <=> 5'-Phosphoribosyl-N-formylglycinamide + Tetrahydrofolate (R04326, EC 2.1.2.2). Catalysed by phosphoribosylglycinamide formyltransferase 1: purN.
- Folate <=> Tetrahydrofolate. Tetrahydrofolate + 2 NADP+ <=> Folate + 2 NADPH + 2 H+ (R00940, EC 1.5.1.3). Catalysed by dihydrofolate reductase: dfrA_2; dihydrofolate reductase (trimethoprim resistance protein): dfrA_1.
- Dihydrofolate <=> Folate. Dihydrofolate + NADP+ <=> Folate + NADPH + H+ (R02236, EC 1.5.1.3). Catalysed by dihydrofolate reductase: dfrA_2; dihydrofolate reductase (trimethoprim resistance protein): dfrA_1.
- L-Methionine <=> Methanethiol. O-Acetyl-L-homoserine + Methanethiol <=> L-Methionine + Acetate (R00651, EC 2.5.1.49). Catalysed by O-acetylhomoserine (thiol)-lyase: metB_1 (ShL2_00491).
- Adenosine <=> Adenine. Adenosine + Orthophosphate <=> Adenine + alpha-D-Ribose 1-phosphate (R01561, EC 2.4.2.1). Catalysed by purine-nucleoside phosphorylase: deoD; purine-nucleoside/S-methyl-5'-thioadenosine phosphorylase / adenosine deaminase: ShL2_01660.
- AMP <=> Adenine. AMP + Diphosphate <=> Adenine + 5-Phospho-alpha-D-ribose 1-diphosphate (R00190, EC 2.4.2.7). Catalysed by adenine phosphoribosyltransferase: apt (ShL2_01168).
- dATP <=> dADP. dATP + Pyruvate <=> dADP + Phosphoenolpyruvate (R01138, EC 2.7.1.40). Catalysed by pyruvate kinase: pykA.
- dADP <=> dAMP. ATP + dAMP <=> ADP + dADP (R01547, EC 2.7.4.3). Catalysed by adenylate kinase: adk.
- dAMP <=> Deoxyadenosine. dAMP + H2O <=> Deoxyadenosine + Orthophosphate (R02088, EC 3.1.3.5). Catalysed by 2',3'-cyclic-nucleotide 2'-phosphodiesterase / 3'-nucleotidase / 5'-nucleotidase: sasH.
- Deoxyadenosine <=> Adenine. Deoxyadenosine + Orthophosphate <=> Adenine + 2-Deoxy-D-ribose 1-phosphate (R02557, EC 2.4.2.1). Catalysed by purine-nucleoside phosphorylase: deoD.
- dAMP <=> Deoxyadenosine. ATP + Deoxyadenosine <=> ADP + dAMP (R02089, EC 2.7.1.76). Catalysed by deoxyadenosine/deoxycytidine kinase: ShL2_02226.
- L-Methionine <=> L-Methionine S-oxide. L-Methionine + Thioredoxin disulfide + H2O <=> L-Methionine S-oxide + Thioredoxin (R02025, EC 1.8.4.14). Catalysed by L-methionine (R)-S-oxide reductase: ShL2_01092.
- 1-(5'-Phosphoribosyl)-5-amino-4-imidazolecarboxamide <=> 5-Amino-4-imidazolecarboxyamide. 1-(5'-Phosphoribosyl)-5-amino-4-imidazolecarboxamide + Diphosphate <=> 5-Amino-4-imidazolecarboxyamide + 5-Phospho-alpha-D-ribose 1-diphosphate (R04378, EC 2.4.2.7). Catalysed by adenine phosphoribosyltransferase: apt.
- Hypoxanthine <=> Deoxyinosine. Deoxyinosine + Orthophosphate <=> Hypoxanthine + 2-Deoxy-D-ribose 1-phosphate (R02748, EC 2.4.2.1). Catalysed by purine-nucleoside phosphorylase: deoD.
- IMP <=> Hypoxanthine. IMP + Diphosphate <=> Hypoxanthine + 5-Phospho-alpha-D-ribose 1-diphosphate (R01132, EC 2.4.2.8). Catalysed by hypoxanthine phosphoribosyltransferase: hpt.
- IMP <=> GMP. IMP + Ammonia + NADP+ <=> GMP + NADPH + H+ (R01134, EC 1.7.1.7). Catalysed by GMP reductase: guaC (ShL2_01447).
- Dimethylallyl diphosphate <=> tRNA containing 6-isopentenyladenosine. Dimethylallyl diphosphate + tRNA adenine <=> Diphosphate + tRNA containing 6-isopentenyladenosine (R01122, EC 2.5.1.75). Catalysed by tRNA dimethylallyltransferase: miaA (ShL2_01540).
- 3-Methyl-2-oxobutanoic acid <=> [Dihydrolipoyllysine-residue (2-methylpropanoyl)transferase] S-(2-methylpropanoyl)dihydrolipoyllysine. 3-Methyl-2-oxobutanoic acid + Enzyme N6-(lipoyl)lysine <=> [Dihydrolipoyllysine-residue (2-methylpropanoyl)transferase] S-(2-methylpropanoyl)dihydrolipoyllysine + CO2 (R01701, EC 1.2.4.4). Catalysed by 2-oxoisovalerate dehydrogenase E1 component subunit alpha: acoA_2; 2-oxoisovalerate dehydrogenase E1 component subunit beta: bfmBAB_2.
- 2-Oxobutanoate <=> 2-(alpha-Hydroxypropyl)thiamine diphosphate. 2-Oxobutanoate + Thiamin diphosphate <=> 2-(alpha-Hydroxypropyl)thiamine diphosphate + CO2 (R10996, EC 1.2.4.4). Catalysed by 2-oxoisovalerate dehydrogenase E1 component subunit alpha: acoA_2; 2-oxoisovalerate dehydrogenase E1 component subunit beta: bfmBAB_2.
- 2-(alpha-Hydroxypropyl)thiamine diphosphate <=> Enzyme N6-(S-propyldihydrolipoyl)lysine. 2-(alpha-Hydroxypropyl)thiamine diphosphate + Enzyme N6-(lipoyl)lysine <=> Enzyme N6-(S-propyldihydrolipoyl)lysine + Thiamin diphosphate (R10997, EC 1.2.4.4). Catalysed by 2-oxoisovalerate dehydrogenase E1 component subunit alpha: acoA_2; 2-oxoisovalerate dehydrogenase E1 component subunit beta: bfmBAB_2.
- (S)-3-Methyl-2-oxopentanoic acid <=> [Dihydrolipoyllysine-residue (2-methylpropanoyl)transferase] S-(2-methylbutanoyl)dihydrolipoyllysine. (S)-3-Methyl-2-oxopentanoic acid + Enzyme N6-(lipoyl)lysine <=> [Dihydrolipoyllysine-residue (2-methylpropanoyl)transferase] S-(2-methylbutanoyl)dihydrolipoyllysine + CO2 (R04225, EC 1.2.4.4). Catalysed by 2-oxoisovalerate dehydrogenase E1 component subunit alpha: acoA_2; 2-oxoisovalerate dehydrogenase E1 component subunit beta: bfmBAB_2.
- (S)-2-Methylbutanoyl-CoA <=> [Dihydrolipoyllysine-residue (2-methylpropanoyl)transferase] S-(2-methylbutanoyl)dihydrolipoyllysine. (S)-2-Methylbutanoyl-CoA + Enzyme N6-(dihydrolipoyl)lysine <=> CoA + [Dihydrolipoyllysine-residue (2-methylpropanoyl)transferase] S-(2-methylbutanoyl)dihydrolipoyllysine (R03174, EC 2.3.1.168). Catalysed by 2-oxoisovalerate dehydrogenase E2 component (dihydrolipoyl transacylase): bfmB_2.
- D-Fructose <=> D-Fructose 6-phosphate. ATP + D-Fructose <=> ADP + D-Fructose 6-phosphate (R00760, EC 2.7.1.4). Catalysed by fructokinase: ShL2_00881.
- D-Fructose 1-phosphate <=> Glycerone phosphate. D-Fructose 1-phosphate <=> Glycerone phosphate + D-Glyceraldehyde (R02568, EC 4.1.2.13). Catalysed by fructose-bisphosphate aldolase, class I: fdaB; fructose-bisphosphate aldolase, class II: fbaA.
- D-Fructose 1-phosphate <=> D-Fructose 1,6-bisphosphate. ATP + D-Fructose 1-phosphate <=> ADP + D-Fructose 1,6-bisphosphate (R13203, EC 2.7.1.56). Catalysed by 1-phosphofructokinase: pfkB (ShL2_02043).
- D-Fructose <=> D-Fructose 1-phosphate. Protein N(pi)-phospho-L-histidine + D-Fructose <=> Protein histidine + D-Fructose 1-phosphate (R03232, EC 2.7.1.202). Catalysed by fructose PTS system EIIBC or EIIC component: ShL2_02042.
- alpha-D-Glucose <=> beta-D-Glucose (R01602, EC 5.1.3.3). Catalysed by aldose 1-epimerase: galM.
- beta-D-Glucose <=> beta-D-Glucose 6-phosphate. ATP + beta-D-Glucose <=> ADP + beta-D-Glucose 6-phosphate (R01600, EC 2.7.1.2). Catalysed by glucokinase: glcK.
- alpha-D-Glucose 6-phosphate <=> alpha-D-Glucose. Protein N(pi)-phospho-L-histidine + D-Glucose <=> Protein histidine + alpha-D-Glucose 6-phosphate (R02738, EC 2.7.1.199). Catalysed by sugar PTS system EIIA component: crr (ShL2_01368); maltose/glucose PTS system EIICB component: ShL2_00272; glucose PTS system EIICBA or EIICB component: ShL2_00417.
- CMP <=> Cytidine. CMP + H2O <=> Cytidine + Orthophosphate (R00511, EC 3.1.3.5). Catalysed by 2',3'-cyclic-nucleotide 2'-phosphodiesterase / 3'-nucleotidase / 5'-nucleotidase: sasH.
- Cytidine <=> Uridine. Cytidine + H2O <=> Uridine + Ammonia (R01878, EC 3.5.4.5). Catalysed by cytidine deaminase: cdd (ShL2_01230).
- Cytidine <=> Cytosine. Cytidine + Orthophosphate <=> Cytosine + alpha-D-Ribose 1-phosphate (R02296, EC 2.4.2.2). Catalysed by pyrimidine-nucleoside phosphorylase: pdp.
- CMP <=> Cytidine. ATP + Cytidine <=> ADP + CMP (R00513, EC 2.7.1.48). Catalysed by uridine kinase: udk (ShL2_01190).
- CMP <=> Cytidine. UTP + Cytidine <=> UDP + CMP (R00516). Catalysed by uridine kinase: udk.
- CMP <=> Cytidine. GTP + Cytidine <=> GDP + CMP (R00517, EC 2.7.1.48). Catalysed by uridine kinase: udk.
- CMP <=> Cytidine. dATP + Cytidine <=> dADP + CMP (R01548). Catalysed by uridine kinase: udk.
- CMP <=> Cytidine. dGTP + Cytidine <=> dGDP + CMP (R02091). Catalysed by uridine kinase: udk.
- CMP <=> Cytidine. dCTP + Cytidine <=> dCDP + CMP (R02371). Catalysed by uridine kinase: udk.
- CMP <=> Cytidine. dUTP + Cytidine <=> dUDP + CMP (R02372). Catalysed by uridine kinase: udk.
- CDP <=> CMP. ATP + CMP <=> ADP + CDP (R00512, EC 2.7.4.25). Catalysed by CMP/dCMP kinase: cmk (ShL2_01319).
- dUDP <=> dUMP. ATP + dUMP <=> ADP + dUDP (R02098, EC 2.7.4.9). Catalysed by dTMP kinase: tmk.
- dUMP <=> dCMP. dCMP + H2O <=> dUMP + Ammonia (R01663, EC 3.5.4.12). Catalysed by dCMP deaminase: comEB (ShL2_01209).
- D-Lysine <=> 6-Amino-2-oxohexanoate. D-Lysine + 2-Oxo acid <=> 6-Amino-2-oxohexanoate + D-Amino acid (R02851, EC 2.6.1.21). Catalysed by D-alanine transaminase: dat.
- L-Serine <=> Dehydroalanine. L-Serine <=> Dehydroalanine + H2O (R00590, EC 4.3.1.17). Catalysed by L-serine dehydratase: sdaAB, sdaAA.
- L-Serine <=> 5,10-Methylenetetrahydromethanopterin. L-Serine + 5,6,7,8-Tetrahydromethanopterin <=> 5,10-Methylenetetrahydromethanopterin + Glycine + H2O (R09099, EC 2.1.2.1). Catalysed by glycine hydroxymethyltransferase: glyA.
- Uroporphyrinogen I <=> Coproporphyrinogen I. Uroporphyrinogen I <=> Coproporphyrinogen I + 4 CO2 (R04972, EC 4.1.1.37). Catalysed by uroporphyrinogen decarboxylase: hemE.
- Heme <=> Heme O. Heme + H2O + trans,trans-Farnesyl diphosphate <=> Heme O + Diphosphate (R07411, EC 2.5.1.141). Catalysed by heme o synthase: ctaB (ShL2_01706).
- Heme O <=> Heme A. Heme O + H2O + 2 Acceptor <=> Heme A + 2 Reduced acceptor (R07412, EC 1.17.99.9). Catalysed by heme a synthase: ctaA (ShL2_01707).
- Hydroxyproline <=> L-1-Pyrroline-3-hydroxy-5-carboxylate. Hydroxyproline + NAD+ <=> L-1-Pyrroline-3-hydroxy-5-carboxylate + NADH + H+ (R03291, EC 1.5.1.2). Catalysed by pyrroline-5-carboxylate reductase: proC.
- Hydroxyproline <=> L-1-Pyrroline-3-hydroxy-5-carboxylate. Hydroxyproline + NADP+ <=> L-1-Pyrroline-3-hydroxy-5-carboxylate + NADPH + H+ (R03293, EC 1.5.1.2). Catalysed by pyrroline-5-carboxylate reductase: proC.
- alpha-D-Ribose 1-phosphate <=> D-Ribose 5-phosphate (R01057, EC 5.4.2.2, 5.4.2.7). Catalysed by phosphoglucomutase: manB; phosphopentomutase: drm (ShL2_00790).
- UMP <=> Uridine. UMP + H2O <=> Uridine + Orthophosphate (R00963, EC 3.1.3.5). Catalysed by 2',3'-cyclic-nucleotide 2'-phosphodiesterase / 3'-nucleotidase / 5'-nucleotidase: sasH.
- UMP <=> Uracil. UMP + Diphosphate <=> Uracil + 5-Phospho-alpha-D-ribose 1-diphosphate (R00966, EC 2.4.2.9). Catalysed by uracil phosphoribosyltransferase: upp (ShL2_00814); pyrimidine operon attenuation protein / uracil phosphoribosyltransferase: pyrR (ShL2_01648).
- UMP <=> Uridine. UTP + Uridine <=> UDP + UMP (R00967). Catalysed by uridine kinase: udk.
- UMP <=> Uridine. GTP + Uridine <=> GDP + UMP (R00968, EC 2.7.1.48). Catalysed by uridine kinase: udk.
- UMP <=> Uridine. ITP + Uridine <=> IDP + UMP (R00970). Catalysed by uridine kinase: udk.
- UMP <=> Uridine. dGTP + Uridine <=> dGDP + UMP (R01880). Catalysed by uridine kinase: udk.
- UMP <=> Uridine. dTTP + Uridine <=> dTDP + UMP (R02097). Catalysed by uridine kinase: udk.
- UMP <=> Uridine. dCTP + Uridine <=> dCDP + UMP (R02327). Catalysed by uridine kinase: udk.
- UMP <=> Uridine. dUTP + Uridine <=> dUDP + UMP (R02332). Catalysed by uridine kinase: udk.
- Thiamin diphosphate <=> Thiamin monophosphate. Thiamin diphosphate + H2O <=> Thiamin monophosphate + Orthophosphate (R00615, EC 3.6.1.-). Catalysed by ribosome biogenesis GTPase / thiamine phosphate phosphatase: rsgA.
- Thiamin diphosphate <=> Thiamin triphosphate. Thiamin diphosphate + ADP <=> Thiamin triphosphate + AMP (R11319, EC 2.7.4.3). Catalysed by adenylate kinase: adk.
- Inositol 1-phosphate <=> myo-Inositol. Inositol 1-phosphate + H2O <=> myo-Inositol + Orthophosphate (R01185, EC 3.1.3.25). Catalysed by myo-inositol-1(or 4)-monophosphatase: suhB_1, ShL2_01716, suhB_2.
- Links Menaquinol and Menaquinone. 2 Menaquinol + Oxygen + n H+ <=> 2 Menaquinone + 2 H2O + n H+ (R09492, EC 7.1.1.5). Catalysed by cytochrome aa3-600 menaquinol oxidase subunit II: qoxA (ShL2_01766); cytochrome aa3-600 menaquinol oxidase subunit I: qoxB (ShL2_01767); cytochrome aa3-600 menaquinol oxidase subunit III: qoxC (ShL2_01768); cytochrome aa3-600 menaquinol oxidase subunit IV: qoxD (ShL2_01769).
- Menaquinone <=> Menaquinol. Menaquinone + H+ + NADH <=> Menaquinol + NAD+ (R02964, EC 1.6.5.2). Catalysed by NAD(P)H dehydrogenase (quinone): ywrO (ShL2_00125), ShL2_00169.
- 2-Polyprenyl-6-methoxy-1,4-benzoquinone <=> 2-Polyprenyl-3-methyl-6-methoxy-1,4-benzoquinone. 2-Polyprenyl-6-methoxy-1,4-benzoquinone + S-Adenosyl-L-methionine <=> 2-Polyprenyl-3-methyl-6-methoxy-1,4-benzoquinone + S-Adenosyl-L-homocysteine (R08774). Catalysed by demethylmenaquinone methyltransferase / 2-methoxy-6-polyprenyl-1,4-benzoquinol methylase: ShL2_01326.
- Links Ubiquinol and Ubiquinone. 2 Ubiquinol + Oxygen + 4 H+ <=> 2 Ubiquinone + 2 H2O + 4 H+ (R11325, EC 7.1.1.7). Catalysed by cytochrome bd ubiquinol oxidase subunit II: cydB (ShL2_01738).
- L-Homocysteine <=> Hydrogen sulfide. L-Homocysteine + H2O <=> Hydrogen sulfide + Ammonia + 2-Oxobutanoate (R01283, EC 4.4.1.2). Catalysed by cystathionine gamma-lyase / homocysteine desulfhydrase: metB_2.
- UDP-N-acetylmuramoyl-L-alanyl-gamma-D-glutamyl-meso-2,6-diaminopimelate <=> UDP-N-acetylmuramoyl-L-alanyl-D-glutamyl-6-carboxy-L-lysyl-D-alanyl-D-alanine. ATP + UDP-N-acetylmuramoyl-L-alanyl-gamma-D-glutamyl-meso-2,6-diaminopimelate + D-Alanyl-D-alanine <=> ADP + Orthophosphate + UDP-N-acetylmuramoyl-L-alanyl-D-glutamyl-6-carboxy-L-lysyl-D-alanyl-D-alanine (R04617, EC 6.3.2.10). Catalysed by UDP-N-acetylmuramoyl-tripeptide--D-alanyl-D-alanine ligase: murF (ShL2_00845).
- UDP-N-acetylmuramoyl-L-alanyl-D-glutamyl-6-carboxy-L-lysyl-D-alanyl-D-alanine <=> Undecaprenyl-diphospho-N-acetylmuramoyl-L-alanyl-D-glutamyl-meso-2,6-diaminopimeloyl-D-alanyl-D-alanine. UDP-N-acetylmuramoyl-L-alanyl-D-glutamyl-6-carboxy-L-lysyl-D-alanyl-D-alanine + di-trans,poly-cis-Undecaprenyl phosphate <=> UMP + Undecaprenyl-diphospho-N-acetylmuramoyl-L-alanyl-D-glutamyl-meso-2,6-diaminopimeloyl-D-alanyl-D-alanine (R05630, EC 2.7.8.13). Catalysed by phospho-N-acetylmuramoyl-pentapeptide-transferase: mraY (ShL2_01666).
- Undecaprenyl-diphospho-N-acetylmuramoyl-L-alanyl-D-glutamyl-meso-2,6-diaminopimeloyl-D-alanyl-D-alanine <=> Undecaprenyl-diphospho-N-acetylmuramoyl-(N-acetylglucosamine)-L-alanyl-D-glutamyl-meso-2,6-diaminopimeloyl-D-alanyl-D-alanine. Undecaprenyl-diphospho-N-acetylmuramoyl-L-alanyl-D-glutamyl-meso-2,6-diaminopimeloyl-D-alanyl-D-alanine + UDP-N-acetyl-alpha-D-glucosamine <=> Undecaprenyl-diphospho-N-acetylmuramoyl-(N-acetylglucosamine)-L-alanyl-D-glutamyl-meso-2,6-diaminopimeloyl-D-alanyl-D-alanine + UDP (R05032, EC 2.4.1.227). Catalysed by UDP-N-acetylglucosamine--N-acetylmuramyl-(pentapeptide) pyrophosphoryl-undecaprenol N-acetylglucosamine transferase: murG (ShL2_01372).
- Sucrose <=> D-Glucose + D-Fructose. Sucrose + H2O <=> D-Fructose + D-Glucose (R00801, EC 3.2.1.20, 3.2.1.26). Catalysed by alpha-glucosidase: malA (ShL2_01291); beta-fructofuranosidase: scrB (ShL2_00880).
- alpha,alpha'-Trehalose 6-phosphate <=> D-Glucose. H2O + alpha,alpha'-Trehalose 6-phosphate <=> D-Glucose + D-Glucose 6-phosphate (R00837, EC 3.2.1.93). Catalysed by trehalose-6-phosphate hydrolase: treC (ShL2_02322).
- D-Glucuronolactone <=> D-Glucarate. D-Glucuronolactone + NAD+ + 2 H2O <=> D-Glucarate + NADH + H+ (R02957, EC 1.2.1.3). Catalysed by aldehyde dehydrogenase (NAD+): aldA, ShL2_02157.
- O-Succinyl-L-homoserine <=> 2-Oxobutanoate. O-Succinyl-L-homoserine + H2O <=> 2-Oxobutanoate + Succinate + Ammonia (R00999, EC 2.5.1.48). Catalysed by cystathionine gamma-synthase: ShL2_02431.
- O-Succinyl-L-homoserine <=> L-Homocysteine. O-Succinyl-L-homoserine + Hydrogen sulfide <=> L-Homocysteine + Succinate (R01288, EC 2.5.1.48). Catalysed by cystathionine gamma-synthase: ShL2_02431.
- Indole-3-acetaldehyde <=> Indole-3-acetate. Indole-3-acetaldehyde + NAD+ + H2O <=> Indole-3-acetate + NADH + H+ (R02678, EC 1.2.1.3). Catalysed by aldehyde dehydrogenase (NAD+): aldA, ShL2_02157.
- 3-Hydroxyanthranilate <=> Cinnavalininate. 2 3-Hydroxyanthranilate + 4 Oxygen <=> Cinnavalininate + 2 Superoxide + 2 Hydrogen peroxide + 2 H+ (R02670, EC 1.11.1.6). Catalysed by catalase: katE (ShL2_01450).
- Nicotinate D-ribonucleotide <=> Nicotinate. Nicotinate D-ribonucleotide + Diphosphate + ADP + Orthophosphate <=> Nicotinate + 5-Phospho-alpha-D-ribose 1-diphosphate + ATP + H2O + H+ (R01724, EC 6.3.4.21). Catalysed by nicotinate phosphoribosyltransferase: nadC (ShL2_00927).
- Nicotinate D-ribonucleotide <=> Nicotinate D-ribonucleoside. Nicotinate D-ribonucleotide + H2O <=> Nicotinate D-ribonucleoside + Orthophosphate (R03346, EC 3.1.3.5). Catalysed by 2',3'-cyclic-nucleotide 2'-phosphodiesterase / 3'-nucleotidase / 5'-nucleotidase: sasH.
- Nicotinate D-ribonucleoside <=> Nicotinate. Nicotinate D-ribonucleoside + Orthophosphate <=> Nicotinate + alpha-D-Ribose 1-phosphate + H+ (R02295, EC 2.4.2.1). Catalysed by purine-nucleoside phosphorylase: deoD.
- NAD+ <=> NADP+. ATP + NAD+ <=> ADP + NADP+ (R00104, EC 2.7.1.23). Catalysed by NAD+ kinase: ppnK (ShL2_01813).
- NAD+ <=> Nicotinamide. NAD+ + Histone N6-acetyl-L-lysine + H2O <=> Nicotinamide + Histone-L-lysine + O-Acetyl-ADP-ribose + H+ (R10633, EC 2.3.1.286). Catalysed by NAD-dependent protein deacetylase/lipoamidase: ShL2_00734.
- NAD+ <=> Nicotinamide. NAD+ + Protein N6-acetyl-L-lysine + H2O <=> Nicotinamide + Protein lysine + O-Acetyl-ADP-ribose + H+ (R10634, EC 2.3.1.286). Catalysed by NAD-dependent protein deacetylase/lipoamidase: ShL2_00734.
- dGDP <=> dGTP. dGTP + Pyruvate <=> dGDP + Phosphoenolpyruvate (R01858, EC 2.7.1.40). Catalysed by pyruvate kinase: pykA.
- dGDP <=> dGMP. ATP + dGMP <=> ADP + dGDP (R02090, EC 2.7.4.8). Catalysed by guanylate kinase: gmk.
- dCDP <=> dCMP. ATP + dCMP <=> ADP + dCDP (R01665, EC 2.7.4.25). Catalysed by CMP/dCMP kinase: cmk.
- Links Enzyme N6-(lipoyl)lysine + 4-Methyl-2-oxopentanoate and [Dihydrolipoyllysine-residue (2-methylpropanoyl)transferase] S-(3-methylbutanoyl)dihydrolipoyllysine. 4-Methyl-2-oxopentanoate + Enzyme N6-(lipoyl)lysine <=> [Dihydrolipoyllysine-residue (2-methylpropanoyl)transferase] S-(3-methylbutanoyl)dihydrolipoyllysine + CO2 (R01702, EC 1.2.4.4). Catalysed by 2-oxoisovalerate dehydrogenase E1 component subunit alpha: acoA_2; 2-oxoisovalerate dehydrogenase E1 component subunit beta: bfmBAB_2.
- L-Alanine <=> Pyruvate. L-Alanine + NAD+ + H2O <=> Pyruvate + Ammonia + NADH + H+ (R00396, EC 1.4.1.1). Catalysed by alanine dehydrogenase: ald (ShL2_01101).
- L-Alanine <=> D-Alanine (R00401, EC 5.1.1.1). Catalysed by alanine racemase: alr (ShL2_00851), alr2 (ShL2_01392).
- 2,3-Dihydroxytoluene <=> 2-Hydroxy-6-keto-2,4-heptadienoate. 2,3-Dihydroxytoluene + Oxygen <=> 2-Hydroxy-6-keto-2,4-heptadienoate (R04089, EC 1.13.11.2). Catalysed by catechol 2,3-dioxygenase: ShL2_00444, ShL2_01652.
- Formate <=> CO2. Formate + NAD+ <=> H+ + CO2 + NADH (R00519, EC 1.17.1.9). Catalysed by formate dehydrogenase major subunit: ShL2_00648.
- L-Citrulline <=> L-Arginine. L-Arginine + H2O <=> L-Citrulline + Ammonia (R00552, EC 3.5.3.6). Catalysed by arginine deiminase: arcA (ShL2_00280).
- N(omega)-Hydroxyarginine <=> Nitric oxide. 2 N(omega)-Hydroxyarginine + Reduced flavodoxin + 2 Oxygen <=> 2 L-Citrulline + 2 Nitric oxide + Oxidized flavodoxin + 2 H2O (R11713, EC 1.14.14.47). Catalysed by nitric-oxide synthase, bacterial: ShL2_00926.
- D-Arginine <=> 5-Guanidino-2-oxopentanoate. D-Arginine + 2-Oxo acid <=> 5-Guanidino-2-oxopentanoate + D-Amino acid (R02924, EC 2.6.1.21). Catalysed by D-alanine transaminase: dat.
- L-Arginine <=> N(omega)-Hydroxyarginine. 2 L-Arginine + 2 Reduced flavodoxin + 2 Oxygen <=> 2 N(omega)-Hydroxyarginine + 2 Oxidized flavodoxin + 2 H2O (R11712, EC 1.14.14.47). Catalysed by nitric-oxide synthase, bacterial: ShL2_00926.
- L-Citrulline <=> L-Arginine. 2 L-Arginine + 3 Reduced flavodoxin + 4 Oxygen <=> 2 L-Citrulline + 2 Nitric oxide + 3 Oxidized flavodoxin + 4 H2O (R11711, EC 1.14.14.47). Catalysed by nitric-oxide synthase, bacterial: ShL2_00926.
- Indole <=> L-Tryptophan. L-Serine + Indole <=> L-Tryptophan + H2O (R00674, EC 4.2.1.20). Catalysed by tryptophan synthase alpha chain: trpA; tryptophan synthase beta chain: trpB.
- Pyridoxamine phosphate <=> Pyridoxamine. ATP + Pyridoxamine <=> ADP + Pyridoxamine phosphate (R02493, EC 2.7.1.35). Catalysed by pyridoxine kinase: thiD1_1.
- D-Glucono-1,5-lactone <=> beta-D-Glucose. beta-D-Glucose + NAD+ <=> D-Glucono-1,5-lactone + NADH + H+ (R01520, EC 1.1.1.47). Catalysed by glucose 1-dehydrogenase: fabG_1 (ShL2_00694).
- D-Glucono-1,5-lactone <=> beta-D-Glucose. beta-D-Glucose + NADP+ <=> D-Glucono-1,5-lactone + NADPH + H+ (R01521, EC 1.1.1.47). Catalysed by glucose 1-dehydrogenase: fabG_1.
- D-Gluconic acid <=> 6-Phospho-D-gluconate. ATP + D-Gluconic acid <=> ADP + 6-Phospho-D-gluconate (R01737, EC 2.7.1.12). Catalysed by gluconokinase: gntK_2 (ShL2_00469).
- O-Phospho-L-serine <=> L-Cysteine. O-Phospho-L-serine + Hydrogen sulfide <=> L-Cysteine + Orthophosphate (R07274, EC 2.5.1.47). Catalysed by cysteine synthase: cysK.
- Thiamine <=> 5-(2-Hydroxyethyl)-4-methylthiazole + 4-Amino-5-hydroxymethyl-2-methylpyrimidine. Thiamine + H2O <=> 4-Amino-5-hydroxymethyl-2-methylpyrimidine + 5-(2-Hydroxyethyl)-4-methylthiazole + H+ (R02133, EC 3.5.99.2). Catalysed by thiaminase (transcriptional activator TenA): tenA (ShL2_00831).
- N-Formyl-4-amino-5-aminomethyl-2-methylpyrimidine <=> 4-Amino-5-aminomethyl-2-methylpyrimidine. N-Formyl-4-amino-5-aminomethyl-2-methylpyrimidine + H2O <=> 4-Amino-5-aminomethyl-2-methylpyrimidine + Formate (R11313, EC 3.5.1.-). Catalysed by formylaminopyrimidine deformylase: argE_2 (ShL2_00484).
- 4-Amino-5-aminomethyl-2-methylpyrimidine <=> 4-Amino-5-hydroxymethyl-2-methylpyrimidine. 4-Amino-5-aminomethyl-2-methylpyrimidine + H2O <=> 4-Amino-5-hydroxymethyl-2-methylpyrimidine + Ammonia (R09993, EC 3.5.99.2). Catalysed by thiaminase (transcriptional activator TenA): tenA.
- Thymine <=> Thymidine. Thymidine + Orthophosphate <=> Thymine + 2-Deoxy-D-ribose 1-phosphate (R01570, EC 2.4.2.2). Catalysed by pyrimidine-nucleoside phosphorylase: pdp.
- Thymidine <=> dTMP. ATP + Thymidine <=> ADP + dTMP (R01567, EC 2.7.1.21). Catalysed by thymidine kinase: tdk (ShL2_00807).
- Thymidine <=> dTMP. dTMP + H2O <=> Thymidine + Orthophosphate (R01569, EC 3.1.3.5). Catalysed by 2',3'-cyclic-nucleotide 2'-phosphodiesterase / 3'-nucleotidase / 5'-nucleotidase: sasH.
- Biotin <=> Biotinyl-5'-AMP. ATP + Biotin <=> Diphosphate + Biotinyl-5'-AMP (R01074, EC 6.3.4.15). Catalysed by BirA family transcriptional regulator, biotin operon repressor / biotin---[acetyl-CoA-carboxylase] ligase: birA (ShL2_01339).
- Biotinyl-5'-AMP <=> Holo-[carboxylase]. Biotinyl-5'-AMP + Apo-[carboxylase] <=> AMP + Holo-[carboxylase] (R05145, EC 6.3.4.15). Catalysed by BirA family transcriptional regulator, biotin operon repressor / biotin---[acetyl-CoA-carboxylase] ligase: birA.
- Maltose <=> D-Glucose. Maltose + H2O <=> 2 D-Glucose (R00028, EC 3.2.1.20). Catalysed by alpha-glucosidase: malA.
- Tetrahydrobiopterin <=> 7,8-Dihydrobiopterin. Tetrahydrobiopterin + NADP+ <=> 7,8-Dihydrobiopterin + NADPH + H+ (R11765, EC 1.5.1.3). Catalysed by dihydrofolate reductase: dfrA_2.
- N-Acetylneuraminate <=> N-Acetyl-D-mannosamine. N-Acetylneuraminate <=> N-Acetyl-D-mannosamine + Pyruvate (R01811, EC 4.1.3.3). Catalysed by N-acetylneuraminate lyase: nanA (ShL2_00200).
- Reduced FMN <=> FMN. Reduced FMN + NADP+ <=> FMN + NADPH + H+ (R05706, EC 1.5.1.38). Catalysed by FMN reductase (NADPH): ShL2_02365.
- Molybdoenzyme molybdenum cofactor <=> Guanylyl molybdenum cofactor. Molybdoenzyme molybdenum cofactor + GTP <=> Guanylyl molybdenum cofactor + Diphosphate (R11581, EC 2.7.7.77). Catalysed by molybdenum cofactor guanylyltransferase: mobA (ShL2_00682).
- 5-Oxoproline <=> L-Glutamate. ATP + 5-Oxoproline + 2 H2O <=> ADP + Orthophosphate + L-Glutamate (R00251, EC 3.5.2.9). Catalysed by 5-oxoprolinase (ATP-hydrolysing) subunit A: lamB (ShL2_01196).
- Propanoate <=> Propanoyl-CoA. ATP + Propanoate + CoA <=> AMP + Diphosphate + Propanoyl-CoA (R00925, EC 6.2.1.1). Catalysed by acetyl-CoA synthetase: acsA2, acsA.
- Propanoate <=> Propanoyl phosphate. ATP + Propanoate <=> ADP + Propanoyl phosphate (R01353, EC 2.7.2.1). Catalysed by acetate kinase: ackA.
- D-Tagatose 6-phosphate <=> D-Tagatose 1,6-bisphosphate. D-Tagatose 6-phosphate + ATP <=> D-Tagatose 1,6-bisphosphate + ADP (R03236, EC 2.7.1.11, 2.7.1.144). Catalysed by 6-phosphofructokinase 1: pfkA; tagatose 6-phosphate kinase: lacC (ShL2_00739).
- D-Tagatose 1,6-bisphosphate <=> D-Glyceraldehyde 3-phosphate. D-Tagatose 1,6-bisphosphate <=> Glycerone phosphate + D-Glyceraldehyde 3-phosphate (R01069, EC 4.1.2.40). Catalysed by tagatose 1,6-diphosphate aldolase: lacD (ShL2_00740).
- D-Tagatose 6-phosphate <=> D-Tagatose 1,6-bisphosphate. CTP + D-Tagatose 6-phosphate <=> CDP + D-Tagatose 1,6-bisphosphate (R03237, EC 2.7.1.11). Catalysed by 6-phosphofructokinase 1: pfkA.
- D-Tagatose 6-phosphate <=> D-Tagatose 1,6-bisphosphate. UTP + D-Tagatose 6-phosphate <=> UDP + D-Tagatose 1,6-bisphosphate (R03238, EC 2.7.1.11). Catalysed by 6-phosphofructokinase 1: pfkA.
- D-Tagatose 6-phosphate <=> D-Tagatose 1,6-bisphosphate. ITP + D-Tagatose 6-phosphate <=> IDP + D-Tagatose 1,6-bisphosphate (R03239, EC 2.7.1.11). Catalysed by 6-phosphofructokinase 1: pfkA.
- myo-Inositol 4-phosphate <=> myo-Inositol. myo-Inositol 4-phosphate + H2O <=> myo-Inositol + Orthophosphate (R01186, EC 3.1.3.25). Catalysed by myo-inositol-1(or 4)-monophosphatase: suhB_1, ShL2_01716, suhB_2.
- Glycerone <=> Glycerone phosphate. Phosphoenolpyruvate + Glycerone <=> Pyruvate + Glycerone phosphate (R01012, EC 2.7.1.121). Catalysed by phosphoenolpyruvate---glycerone phosphotransferase subunit DhaK: ShL2_02092; phosphoenolpyruvate---glycerone phosphotransferase subunit DhaL: ShL2_02091; phosphoenolpyruvate---glycerone phosphotransferase subunit DhaM: dhaM (ShL2_02090).
- 4-Aminobutyraldehyde <=> 4-Aminobutanoate. 4-Aminobutyraldehyde + NADP+ + H2O <=> 4-Aminobutanoate + NADPH + H+ (R01986, EC 1.2.1.3). Catalysed by aldehyde dehydrogenase (NAD+): aldA, ShL2_02157.
- 4-Aminobutyraldehyde <=> 4-Aminobutanoate. 4-Aminobutyraldehyde + NAD+ + H2O <=> 4-Aminobutanoate + NADH + H+ (R02549, EC 1.2.1.3). Catalysed by aldehyde dehydrogenase (NAD+): aldA, ShL2_02157.
- Putrescine <=> N-Acetylputrescine. Acetyl-CoA + Putrescine <=> CoA + N-Acetylputrescine (R01154, EC 2.3.1.57). Catalysed by diamine N-acetyltransferase: ShL2_02316.
- L-Glutamate 5-semialdehyde <=> L-Glutamate. L-Glutamate 5-semialdehyde + NAD+ + H2O <=> L-Glutamate + NADH + H+ (R00245, EC 1.2.1.88). Catalysed by 1-pyrroline-5-carboxylate dehydrogenase: rocA.
- 3'-Phosphoadenylyl sulfate <=> Adenylyl sulfate. 3'-Phosphoadenylyl sulfate + H2O <=> Adenylyl sulfate + Orthophosphate (R00508, EC 3.1.3.7). Catalysed by bifunctional oligoribonuclease and PAP phosphatase NrnA: ShL2_01106.
- Lactose <=> Lactose 6'-phosphate. Protein N(pi)-phospho-L-histidine + Lactose <=> Protein histidine + Lactose 6'-phosphate (R04393, EC 2.7.1.207). Catalysed by lactose PTS system EIIA component: ShL2_00741; lactose PTS system EIICB component: ShL2_00742.
- Lactose 6'-phosphate <=> D-Galactose 6-phosphate. Lactose 6'-phosphate + H2O <=> beta-D-Glucose + D-Galactose 6-phosphate (R03256, EC 3.2.1.85). Catalysed by 6-phospho-beta-galactosidase: lacG (ShL2_00743).
- D-Galactose 6-phosphate <=> D-Tagatose 6-phosphate (R03240, EC 5.3.1.26). Catalysed by galactose-6-phosphate isomerase: lacA (ShL2_00737), lacB (ShL2_00738).
- Raffinose <=> Melibiose. Raffinose + H2O <=> Melibiose + D-Fructose (R02410, EC 3.2.1.26). Catalysed by beta-fructofuranosidase: scrB.
- Stachyose <=> D-Gal alpha 1->6D-Gal alpha 1->6D-Glucose. Stachyose + H2O <=> D-Gal alpha 1->6D-Gal alpha 1->6D-Glucose + D-Fructose (R03635, EC 3.2.1.26). Catalysed by beta-fructofuranosidase: scrB.
- sn-Glycerol 3-phosphate <=> Glycerone phosphate. sn-Glycerol 3-phosphate + NAD+ <=> Glycerone phosphate + NADH + H+ (R00842, EC 1.1.1.94). Catalysed by glycerol-3-phosphate dehydrogenase (NAD(P)+): gpsA (ShL2_01322).
- sn-Glycerol 3-phosphate <=> Glycerone phosphate. sn-Glycerol 3-phosphate + NADP+ <=> Glycerone phosphate + NADPH + H+ (R00844, EC 1.1.1.94). Catalysed by glycerol-3-phosphate dehydrogenase (NAD(P)+): gpsA.

This pathway is Metabolic pathways - Staphylococcus haemolyticus Sh29/312/L2.
KEGG pathway shh01100
